Latilactobacillus_curvatus_ELA214059__testmultiplegenomes.RAST.fbamodel (TheMEMOLab/SalmonMicrobialGenomeAtlas_SMGA): Purine metabolism
Organism: Latilactobacillus curvatus
51 reactions and 47 genes.
The model file names no subsystems; reactions are grouped by the subsystem or pathway that their identifiers have in BiGG, VMH, KEGG or MetaCyc, so a group may be only a fragment of its pathway.

1. ATP:AMP phosphotransferase, EC 2.7.4.3
   ATP + AMP + H+ <-> 2 ADP  (cytosol_0)
   Genes: Latilactobacillus_curvatus_ELA214059__testmultiplegenomes.RAST.CDS.1284

2. XTP pyrophosphohydrolase, EC 3.6.1.-, 3.6.1.19, 3.6.1.66
   H2O + XTP -> PPi + 2 H+ + XMP  (cytosol_0)
   Genes: Latilactobacillus_curvatus_ELA214059__testmultiplegenomes.RAST.CDS.26

3. Xanthosine-5'-phosphate:L-glutamine amido-ligase (AMP-forming), EC 6.3.5.2
   H2O + ATP + L-Glutamine + XMP -> PPi + AMP + L-Glutamate + 3 H+ + GMP  (cytosol_0)
   Genes: Latilactobacillus_curvatus_ELA214059__testmultiplegenomes.RAST.CDS.1367 or Latilactobacillus_curvatus_ELA214059__testmultiplegenomes.RAST.CDS.1367

4. inosine 5 phosphate NADP plus oxidoreductase aminating, EC 1.6.6.8, 1.7.1.7
   NADPH + 2 H+ + GMP -> NADP + NH3 + IMP  (cytosol_0)
   Genes: Latilactobacillus_curvatus_ELA214059__testmultiplegenomes.RAST.CDS.1165

5. IMP:L-aspartate ligase (GDP-forming), EC 6.3.4.4
   GTP + L-Aspartate + IMP -> Phosphate + GDP + 2 H+ + Adenylosuccinate  (cytosol_0)
   Genes: Latilactobacillus_curvatus_ELA214059__testmultiplegenomes.RAST.CDS.592

6. N6 1 2 dicarboxyethylAMP AMP lyase fumarate forming, EC 4.3.2.2
   Adenylosuccinate <-> AMP + Fumarate  (cytosol_0)
   Genes: (Latilactobacillus_curvatus_ELA214059__testmultiplegenomes.RAST.CDS.762 or Latilactobacillus_curvatus_ELA214059__testmultiplegenomes.RAST.CDS.885) or (Latilactobacillus_curvatus_ELA214059__testmultiplegenomes.RAST.CDS.885 or Latilactobacillus_curvatus_ELA214059__testmultiplegenomes.RAST.CDS.762)

7. 1 5 Phosphoribosyl 5 amino 4 N succinocarboxamide imidazole AMP lyase, EC 4.3.2.2
   SAICAR <-> H+ + Fumarate + AICAR  (cytosol_0)
   Genes: Latilactobacillus_curvatus_ELA214059__testmultiplegenomes.RAST.CDS.885 or Latilactobacillus_curvatus_ELA214059__testmultiplegenomes.RAST.CDS.762

8. 1 5 Phosphoribosyl 5 amino 4 imidazolecarboxamide pyrophosphate phosphoribosyltransferase, EC 2.4.2.7
   PPi + H+ + AICAR <-> PRPP + 5-Amino-4-imidazolecarboxyamide  (cytosol_0)
   Genes: Latilactobacillus_curvatus_ELA214059__testmultiplegenomes.RAST.CDS.1156

9. IMP diphosphate phospho D ribosyltransferase, EC 2.4.2.8
   PRPP + HYXN -> PPi + H+ + IMP  (cytosol_0)
   Genes: Latilactobacillus_curvatus_ELA214059__testmultiplegenomes.RAST.CDS.292

10. IMP 1,2-hydrolase (decyclizing), EC 2.1.2.3, 3.5.4.10
   H2O + IMP <-> FAICAR  (cytosol_0)
   Genes: Latilactobacillus_curvatus_ELA214059__testmultiplegenomes.RAST.CDS.770

11. 10 Formyltetrahydrofolate 5 phosphoribosyl 5 amino 4 imidazolecarboxamide formyltransferase, EC 2.1.2.3
   10-Formyltetrahydrofolate + AICAR <-> Tetrahydrofolate + FAICAR  (cytosol_0)
   Genes: Latilactobacillus_curvatus_ELA214059__testmultiplegenomes.RAST.CDS.770

12. 10 Formyltetrahydrofolate 5 phosphoribosylglycinamide formyltransferase, EC 2.1.2.2
   10-Formyltetrahydrofolate + GAR <-> H+ + Tetrahydrofolate + N-Formyl-GAR  (cytosol_0)
   Genes: Latilactobacillus_curvatus_ELA214059__testmultiplegenomes.RAST.CDS.769

13. 5 Phosphoribosylformylglycinamide L glutamine amido ligase ADP forming, EC 6.3.5.3
   H2O + ATP + L-Glutamine + N-Formyl-GAR -> ADP + Phosphate + L-Glutamate + H+ + 5'-Phosphoribosylformylglycinamidine  (cytosol_0)
   Genes: Latilactobacillus_curvatus_ELA214059__testmultiplegenomes.RAST.CDS.766 and Latilactobacillus_curvatus_ELA214059__testmultiplegenomes.RAST.CDS.764 and Latilactobacillus_curvatus_ELA214059__testmultiplegenomes.RAST.CDS.765

14. 2 Formamido N1 5 phosphoribosylacetamidine cyclo ligase ADP forming, EC 6.3.3.1
   ATP + 5'-Phosphoribosylformylglycinamidine -> ADP + Phosphate + H+ + AIR  (cytosol_0)
   Genes: Latilactobacillus_curvatus_ELA214059__testmultiplegenomes.RAST.CDS.768

15. 5 amino 1 5 phospho D ribosylimidazole carbon dioxide ligase ADP forming, EC 6.3.4.18
   ATP + H2CO3 + AIR -> ADP + Phosphate + H+ + 5-phosphoribosyl-5-carboxyaminoimidazole  (cytosol_0)
   Genes: Latilactobacillus_curvatus_ELA214059__testmultiplegenomes.RAST.CDS.761 or Latilactobacillus_curvatus_ELA214059__testmultiplegenomes.RAST.CDS.886

16. 5-carboxyamino-1-(5-phospho-D-ribosyl)imidazole carboxymutase, EC 5.4.99.18
   5-phosphoribosyl-5-carboxyaminoimidazole <-> 5'-Phosphoribosyl-4-carboxy-5-aminoimidazole  (cytosol_0)
   Genes: Latilactobacillus_curvatus_ELA214059__testmultiplegenomes.RAST.CDS.760

17. 1 5 Phosphoribosyl 5 amino 4 carboxyimidazole L aspartate ligase ADP forming, EC 6.3.2.6
   ATP + L-Aspartate + 5'-Phosphoribosyl-4-carboxy-5-aminoimidazole -> ADP + Phosphate + H+ + SAICAR  (cytosol_0)
   Genes: Latilactobacillus_curvatus_ELA214059__testmultiplegenomes.RAST.CDS.763

18. IMP:NAD+ oxidoreductase, EC 1.1.1.205
   H2O + NAD + IMP <-> NADH + H+ + XMP  (cytosol_0)
   Genes: Latilactobacillus_curvatus_ELA214059__testmultiplegenomes.RAST.CDS.120 or Latilactobacillus_curvatus_ELA214059__testmultiplegenomes.RAST.CDS.24

19. AMP diphosphate phospho D ribosyltransferase, EC 2.4.2.7, 2.4.2.8
   PRPP + Adenine -> PPi + AMP + H+  (cytosol_0)
   Genes: Latilactobacillus_curvatus_ELA214059__testmultiplegenomes.RAST.CDS.1156

20. 5 phosphoribosylamine diphosphate phospho alpha D ribosyltransferase glutamate amidating, EC 2.4.2.14
   H2O + L-Glutamine + PRPP -> PPi + L-Glutamate + H+ + 5-Phosphoribosylamine  (cytosol_0)
   Genes: Latilactobacillus_curvatus_ELA214059__testmultiplegenomes.RAST.CDS.767

21. 5-Phospho-D-ribosylamine:glycine ligase (ADP-forming), EC 6.3.4.13
   ATP + Glycine + 5-Phosphoribosylamine -> ADP + Phosphate + H+ + GAR  (cytosol_0)
   Genes: Latilactobacillus_curvatus_ELA214059__testmultiplegenomes.RAST.CDS.771

22. GMP diphosphate 5 phospho alpha D ribosyltransferase, EC 2.4.2.22, 2.4.2.7, 2.4.2.8
   PRPP + Guanine -> PPi + H+ + GMP  (cytosol_0)
   Genes: Latilactobacillus_curvatus_ELA214059__testmultiplegenomes.RAST.CDS.292

23. ATP GMP phosphotransferase, EC 2.7.4.8
   ATP + H+ + GMP <-> ADP + GDP  (cytosol_0)
   Genes: Latilactobacillus_curvatus_ELA214059__testmultiplegenomes.RAST.CDS.790 or Latilactobacillus_curvatus_ELA214059__testmultiplegenomes.RAST.CDS.1638

24. XMP:pyrophosphate phosphoribosyltransferase, EC 2.4.2.22, 2.4.2.8
   PRPP + XAN -> PPi + H+ + XMP  (cytosol_0)
   Genes: Latilactobacillus_curvatus_ELA214059__testmultiplegenomes.RAST.CDS.887

25. guanosine 3 5 bisdiphosphate 3 diphosphohydrolase, EC 3.1.7.2
   H2O + Guanosine 3',5'-bis(diphosphate) -> PPi + GDP  (cytosol_0)
   Genes: Latilactobacillus_curvatus_ELA214059__testmultiplegenomes.RAST.CDS.1523

26. Inosine 5'-triphosphate pyrophosphohydrolase, EC 3.6.1.-, 3.6.1.19, 3.6.1.8
   H2O + ITP -> PPi + 2 H+ + IMP  (cytosol_0)
   Genes: Latilactobacillus_curvatus_ELA214059__testmultiplegenomes.RAST.CDS.26

27. 2 Deoxyguanosine 5 triphosphate oxydized thioredoxin 2 oxidoreductase, EC 1.17.4.2
   GTP + trdrd -> H2O + dGTP + trdox  (cytosol_0)
   Genes: Latilactobacillus_curvatus_ELA214059__testmultiplegenomes.RAST.CDS.638

28. dGTP pyruvate 2 O phosphotransferase, EC 2.7.1.40
   Pyruvate + dGTP <-> Phosphoenolpyruvate + H+ + dGDP  (cytosol_0)
   Genes: Latilactobacillus_curvatus_ELA214059__testmultiplegenomes.RAST.CDS.393

29. dATP pyruvate 2 O phosphotransferase, EC 2.7.1.40
   Pyruvate + dATP <-> Phosphoenolpyruvate + H+ + dADP  (cytosol_0)
   Genes: Latilactobacillus_curvatus_ELA214059__testmultiplegenomes.RAST.CDS.393

30. ATP dAMP phosphotransferase, EC 2.7.4.11, 2.7.4.3
   ATP + H+ + dAMP <-> ADP + dADP  (cytosol_0)
   Genes: Latilactobacillus_curvatus_ELA214059__testmultiplegenomes.RAST.CDS.1284

31. ATP:(d)GMP phosphotransferase, EC 2.7.4.12, 2.7.4.8
   ATP + H+ + dGMP <-> ADP + dGDP  (cytosol_0)
   Genes: Latilactobacillus_curvatus_ELA214059__testmultiplegenomes.RAST.CDS.1638 or Latilactobacillus_curvatus_ELA214059__testmultiplegenomes.RAST.CDS.790

32. rxn04457
   5-Hydroxy-2-oxo-4-ureido-2,5-dihydro-1H-imidazole-5-carboxylate -> CO2 + (R)-Allantoin  (cytosol_0)
   Genes: unknown gene

33. Adenosine ribohydrolase, EC 3.2.2.1, 3.2.2.7, 3.2.2.8
   H2O + Adenosine <-> D-Ribose + Adenine  (cytosol_0)
   Genes: Latilactobacillus_curvatus_ELA214059__testmultiplegenomes.RAST.CDS.140

34. Xanthosine ribohydrolase, EC 3.2.2.1, 3.2.2.8
   H2O + Xanthosine <-> D-Ribose + XAN  (cytosol_0)
   Genes: Latilactobacillus_curvatus_ELA214059__testmultiplegenomes.RAST.CDS.1580 or Latilactobacillus_curvatus_ELA214059__testmultiplegenomes.RAST.CDS.126

35. Inosine ribohydrolase, EC 3.2.2.1, 3.2.2.2, 3.2.2.8
   H2O + Inosine <-> D-Ribose + HYXN  (cytosol_0)
   Genes: Latilactobacillus_curvatus_ELA214059__testmultiplegenomes.RAST.CDS.140 or (Latilactobacillus_curvatus_ELA214059__testmultiplegenomes.RAST.CDS.1580 or Latilactobacillus_curvatus_ELA214059__testmultiplegenomes.RAST.CDS.126)

36. Guanosine ribohydrolase, EC 3.2.2.1, 3.2.2.8
   H2O + Guanosine <-> D-Ribose + Guanine  (cytosol_0)
   Genes: Latilactobacillus_curvatus_ELA214059__testmultiplegenomes.RAST.CDS.126 or Latilactobacillus_curvatus_ELA214059__testmultiplegenomes.RAST.CDS.1580

37. Guanine aminohydrolase, EC 3.5.4.3
   H2O + H+ + Guanine -> NH3 + XAN  (cytosol_0)
   Genes: Latilactobacillus_curvatus_ELA214059__testmultiplegenomes.RAST.CDS.93

38. Adenine aminohydrolase, EC 3.5.4.2
   H2O + H+ + Adenine -> NH3 + HYXN  (cytosol_0)
   Genes: Latilactobacillus_curvatus_ELA214059__testmultiplegenomes.RAST.CDS.196

39. ADPribose ribophosphohydrolase, EC 3.6.1.-, 3.6.1.13, 3.6.1.21
   H2O + ADPribose -> AMP + 2 H+ + ribose-5-phosphate  (cytosol_0)
   Genes: Latilactobacillus_curvatus_ELA214059__testmultiplegenomes.RAST.CDS.968

40. ATP:deoxyadenosine 5'-phosphotransferase, EC 2.7.1.76
   ATP + Deoxyadenosine -> ADP + H+ + dAMP  (cytosol_0)
   Genes: Latilactobacillus_curvatus_ELA214059__testmultiplegenomes.RAST.CDS.527 and Latilactobacillus_curvatus_ELA214059__testmultiplegenomes.RAST.CDS.527

41. 2 Deoxyadenosine 5 diphosphate oxidized thioredoxin 2 oxidoreductase, EC 1.17.4.1
   ADP + trdrd -> H2O + dADP + trdox  (cytosol_0)
   Genes: Latilactobacillus_curvatus_ELA214059__testmultiplegenomes.RAST.CDS.1005 and Latilactobacillus_curvatus_ELA214059__testmultiplegenomes.RAST.CDS.302 and Latilactobacillus_curvatus_ELA214059__testmultiplegenomes.RAST.CDS.303

42. GTP pyruvate 2 O phosphotransferase, EC 2.7.1.40
   Pyruvate + GTP -> GDP + Phosphoenolpyruvate + H+  (cytosol_0)
   Genes: Latilactobacillus_curvatus_ELA214059__testmultiplegenomes.RAST.CDS.393

43. ATP GTP 3 diphosphotransferase, EC 2.7.6.5
   ATP + GTP -> AMP + 2 H+ + Guanosine 5'-triphosphate,3'-diphosphate  (cytosol_0)
   Genes: Latilactobacillus_curvatus_ELA214059__testmultiplegenomes.RAST.CDS.1523 or Latilactobacillus_curvatus_ELA214059__testmultiplegenomes.RAST.CDS.622

44. ATP diphosphate lyase cyclizing 3 5 cyclic AMP forming, EC 4.6.1.1
   ATP -> PPi + H+ + cAMP  (cytosol_0)
   Genes: Latilactobacillus_curvatus_ELA214059__testmultiplegenomes.RAST.CDS.623

45. GTP phosphohydrolase (vesicle-releasing), EC 3.6.1.15, 3.6.1.5, 3.6.5.1
   H2O + GTP -> Phosphate + GDP + H+  (cytosol_0)
   Genes: Latilactobacillus_curvatus_ELA214059__testmultiplegenomes.RAST.CDS.1261 or Latilactobacillus_curvatus_ELA214059__testmultiplegenomes.RAST.CDS.798

46. 2 Deoxyguanosine 5 diphosphate oxidized thioredoxin 2 oxidoreductase, EC 1.17.4.1
   GDP + trdrd -> H2O + dGDP + trdox  (cytosol_0)
   Genes: (Latilactobacillus_curvatus_ELA214059__testmultiplegenomes.RAST.CDS.303 and Latilactobacillus_curvatus_ELA214059__testmultiplegenomes.RAST.CDS.302 and Latilactobacillus_curvatus_ELA214059__testmultiplegenomes.RAST.CDS.1005) or (Latilactobacillus_curvatus_ELA214059__testmultiplegenomes.RAST.CDS.33 or Latilactobacillus_curvatus_ELA214059__testmultiplegenomes.RAST.CDS.1781 or Latilactobacillus_curvatus_ELA214059__testmultiplegenomes.RAST.CDS.1600)

47. 2'-Deoxyinosine-5'-triphosphate pyrophosphohydrolase, EC 3.6.1.-, 3.6.1.19
   H2O + dITP -> PPi + 2 H+ + dIMP  (cytosol_0)
   Genes: Latilactobacillus_curvatus_ELA214059__testmultiplegenomes.RAST.CDS.26

48. 2 Deoxyadenosine 5 triphosphate oxydized thioredoxin 2 oxidoreductase, EC 1.17.4.2
   ATP + trdrd -> H2O + dATP + trdox  (cytosol_0)
   Genes: Latilactobacillus_curvatus_ELA214059__testmultiplegenomes.RAST.CDS.638

49. ATP GDP phosphotransferase, EC 2.7.4.6
   GDP + ATP -> ADP + GTP  (cytosol_0)
   Genes: unknown gene

50. 2'-Deoxyguanosine 5'-monophosphate phosphohydrolase, EC 3.1.3.5
   H2O + dGMP -> Phosphate + Deoxyguanosine  (cytosol_0)
   Genes: Latilactobacillus_curvatus_ELA214059__testmultiplegenomes.RAST.CDS.1565

51. ATP:deoxyguanosine 5'-phosphotransferase, EC 2.7.1.113
   ATP + Deoxyguanosine -> ADP + H+ + dGMP  (cytosol_0)
   Genes: Latilactobacillus_curvatus_ELA214059__testmultiplegenomes.RAST.CDS.527 and Latilactobacillus_curvatus_ELA214059__testmultiplegenomes.RAST.CDS.527

Genes: Latilactobacillus_curvatus_ELA214059__testmultiplegenomes.RAST.CDS.1284, Latilactobacillus_curvatus_ELA214059__testmultiplegenomes.RAST.CDS.292, Latilactobacillus_curvatus_ELA214059__testmultiplegenomes.RAST.CDS.762, Latilactobacillus_curvatus_ELA214059__testmultiplegenomes.RAST.CDS.885, Latilactobacillus_curvatus_ELA214059__testmultiplegenomes.RAST.CDS.1156, Latilactobacillus_curvatus_ELA214059__testmultiplegenomes.RAST.CDS.26, Latilactobacillus_curvatus_ELA214059__testmultiplegenomes.RAST.CDS.1523, Latilactobacillus_curvatus_ELA214059__testmultiplegenomes.RAST.CDS.1165, Latilactobacillus_curvatus_ELA214059__testmultiplegenomes.RAST.CDS.196, Latilactobacillus_curvatus_ELA214059__testmultiplegenomes.RAST.CDS.393, Latilactobacillus_curvatus_ELA214059__testmultiplegenomes.RAST.CDS.1565, Latilactobacillus_curvatus_ELA214059__testmultiplegenomes.RAST.CDS.1367, Latilactobacillus_curvatus_ELA214059__testmultiplegenomes.RAST.CDS.638, Latilactobacillus_curvatus_ELA214059__testmultiplegenomes.RAST.CDS.527, Latilactobacillus_curvatus_ELA214059__testmultiplegenomes.RAST.CDS.140, Latilactobacillus_curvatus_ELA214059__testmultiplegenomes.RAST.CDS.1580, Latilactobacillus_curvatus_ELA214059__testmultiplegenomes.RAST.CDS.126, Latilactobacillus_curvatus_ELA214059__testmultiplegenomes.RAST.CDS.767, Latilactobacillus_curvatus_ELA214059__testmultiplegenomes.RAST.CDS.592, Latilactobacillus_curvatus_ELA214059__testmultiplegenomes.RAST.CDS.1638, Latilactobacillus_curvatus_ELA214059__testmultiplegenomes.RAST.CDS.790, Latilactobacillus_curvatus_ELA214059__testmultiplegenomes.RAST.CDS.763, Latilactobacillus_curvatus_ELA214059__testmultiplegenomes.RAST.CDS.887, Latilactobacillus_curvatus_ELA214059__testmultiplegenomes.RAST.CDS.770, Latilactobacillus_curvatus_ELA214059__testmultiplegenomes.RAST.CDS.760, Latilactobacillus_curvatus_ELA214059__testmultiplegenomes.RAST.CDS.968, Latilactobacillus_curvatus_ELA214059__testmultiplegenomes.RAST.CDS.771, Latilactobacillus_curvatus_ELA214059__testmultiplegenomes.RAST.CDS.1005, Latilactobacillus_curvatus_ELA214059__testmultiplegenomes.RAST.CDS.302, Latilactobacillus_curvatus_ELA214059__testmultiplegenomes.RAST.CDS.303, Latilactobacillus_curvatus_ELA214059__testmultiplegenomes.RAST.CDS.622, Latilactobacillus_curvatus_ELA214059__testmultiplegenomes.RAST.CDS.623, Latilactobacillus_curvatus_ELA214059__testmultiplegenomes.RAST.CDS.768, Latilactobacillus_curvatus_ELA214059__testmultiplegenomes.RAST.CDS.120, Latilactobacillus_curvatus_ELA214059__testmultiplegenomes.RAST.CDS.24, Latilactobacillus_curvatus_ELA214059__testmultiplegenomes.RAST.CDS.1261, Latilactobacillus_curvatus_ELA214059__testmultiplegenomes.RAST.CDS.798, Latilactobacillus_curvatus_ELA214059__testmultiplegenomes.RAST.CDS.766, Latilactobacillus_curvatus_ELA214059__testmultiplegenomes.RAST.CDS.764, Latilactobacillus_curvatus_ELA214059__testmultiplegenomes.RAST.CDS.765, Latilactobacillus_curvatus_ELA214059__testmultiplegenomes.RAST.CDS.33, Latilactobacillus_curvatus_ELA214059__testmultiplegenomes.RAST.CDS.1781, Latilactobacillus_curvatus_ELA214059__testmultiplegenomes.RAST.CDS.1600, Latilactobacillus_curvatus_ELA214059__testmultiplegenomes.RAST.CDS.93, Latilactobacillus_curvatus_ELA214059__testmultiplegenomes.RAST.CDS.761, Latilactobacillus_curvatus_ELA214059__testmultiplegenomes.RAST.CDS.886, Latilactobacillus_curvatus_ELA214059__testmultiplegenomes.RAST.CDS.769